Drug metabolism in Staphylococcus aureus HI010
Subsystem of AGORA2 Staphylococcus aureus HI010, a genome-scale metabolic model of Staphylococcus aureus HI010, version 2.01. It holds 7 reactions and 4 genes.

1. 5-aminosalicylic acid acetylation
   5-Aminosalicylic Acid (Mesalamine) [extracellular space] + Acetyl-CoA [cytosol] → N-Acetyl-5-Aminosalicylic Acid [extracellular space] + CoA [cytosol]
   Genes: 1156995.3.637_49.peg

2. Glycerone Phosphate Phosphohydrolase (Fostamatinib)
   O2 [extracellular space] + R788 (Fostamatinib) [extracellular space] → CO2 [extracellular space] + H+ [cytosol] + phosphate [cytosol] + R406 [extracellular space]
   Genes: 1156995.3.566.peg

3. Chloramphenicol Microbiota nitroreduction
   Chloramphenicol + H+ + NADPH ⇌ H2O + NADP+ + Nitrosochloramphenicol  (cytosol)
   Genes: 1156995.3.460.peg

4. Clonazepam Microbiota nitroreduction
   Clonazepam + 3 H+ + 3 NADPH ⇌ 7-Aminoclonazepam + 2 H2O + 3 NADP+  (cytosol)
   Genes: 1156995.3.460.peg

5. Cytidine Deaminase (Gemcitabine)
   Gemcitabine + H2O + H+ → 2,2-Difluorodeoxyuridine + Ammonium  (cytosol)
   Genes: 1156995.3.2234.peg

6. 5-aminosalicylic acid acetylation
   Acetyl-CoA [cytosol] + Isoniazid [extracellular space] ⇌ N-Acetylisoniazid [extracellular space] + CoA [cytosol]
   Genes: 1156995.3.637_49.peg

7. Nitrazepam Microbiota nitroreduction
   3 H+ + 3 NADPH + Nitrazepam, Benzalin, Neozepam ⇌ 7-Amino Nitrozepam + 2 H2O + 3 NADP+  (cytosol)
   Genes: 1156995.3.460.peg